SRR22360822_bin.23 (ParkinsonLab/Chicken_microbiome): superoxide radicals degradation
Organism: an organism or community that the file does not name
3 reactions and 1 gene.

1. hydrogen-peroxide:hydrogen-peroxide oxidoreductase, EC 1.11.1.6, 1.11.1.21
   2 H2O2 -> 2 H2O + O2  (cytosol)
   Genes: k141_152711_7423_6041
   KEGG R00009; MetaNetX MNXR96455

2. methanol:hydrogen-peroxide oxidoreductase, EC 1.11.1.6, 1.11.1.21
   H2O2 + Methanol -> 2 H2O + Formaldehyde  (cytosol)
   Genes: k141_152711_7423_6041
   KEGG R00602; MetaNetX MNXR103159

3. Hydorogen-peroxide:hydrogen-peroxide oxidoreductase, EC 1.11.1.6, 1.11.1.21
   4 O2 + 2 3-Hydroxyanthranilate -> 2 H+ + 2 H2O2 + 2 O2- + Cinnavalininate  (cytosol)
   Genes: k141_152711_7423_6041